One subsystem of 47715.1833 (emmamglass/ProbioticsAndWomensHealth), a genome-scale metabolic model of Lacticaseibacillus rhamnosus: 12 reactions and 14 genes.
The model file names no subsystems; reactions are grouped by the subsystem or pathway that their identifiers have in BiGG, VMH, KEGG or MetaCyc, so a group may be only a fragment of its pathway.
The model names genes by KEGG entries, such as rsa:RSal33209_1322. These are probably homologs, not this organism's own genes.

- 4-Imidazolone-5-propanoate <-> Urocanate + H2O in the cytosol. 4,5-Dihydro-4-oxo-5-imidazolepropanoate hydro-lyase (EC 4.2.1.49), encoded by rsa:RSal33209_1322.
- N-Formyl-L-glutamate + H2O <-> L-Glutamate + Formate in the cytosol. N-Formyl-L-glutamate amidohydrolase (EC 3.5.1.68), encoded by eav:EH197_03965.
- imidazole acetol-phosphate + L-Glutamate <-> L-histidinol-phosphate + 2-Oxoglutarate in the cytosol. 5-Amino-2-oxopentanoate:2-oxoglutarate aminotransferase (EC 2.6.1.9), encoded by lro:LOCK900_1419 or lro:LOCK900_1409.
- H2O + L-histidinol-phosphate -> L-Histidinol + Phosphate in the cytosol. HISTIDPHOS-RXN (EC 3.1.3.15), encoded by lro:LOCK900_1189.
- NAD + L-Histidinol <-> NADH + H+ + L-Histidinal in the cytosol. Histidinol dehydrogenase (EC 1.1.1.23), encoded by lro:LOCK900_1416.
- L-Histidinal + H2O + NAD <-> L-Histidine + NADH + 2 H+ in the cytosol. Histidinal dehydrogenase (EC 1.1.1.23), encoded by lro:LOCK900_1416.
- ATP + PRPP -> Phosphoribosyl-ATP + PPi + H+ in the cytosol. Phosphoribosyladenosine Triphosphate:Pyrophosphate Phosphoribosyltransferase (EC 2.4.2.17), encoded by lro:LOCK900_1417 or lro:LOCK900_1418.
- H2O + Phosphoribosyl-ATP -> PPi + 2 H+ + Phosphoribosyl-AMP in the cytosol. Phosphoribosyl-Atp Pyrophosphatase (EC 3.6.1.31), encoded by lrh:LGG_01436.
- Phosphoribosyl-AMP + H2O <-> phosphoribosylformiminoaicar-phosphate in the cytosol. 1-(5-phospho-D-ribosyl)-AMP 1,6-hydrolase (EC 3.5.4.19), encoded by lrh:LGG_01437.
- phosphoribosylformiminoaicar-phosphate <-> phosphoribulosylformimino-AICAR-phosphate in the cytosol. 1-(5-Phosphoribosyl)-5-[(5-Phosphoribosylamino)Methylideneamino]Imidazole-4-Carboxamide Ketol-Isomerase (EC 5.3.1.16), encoded by lro:LOCK900_1413.
- L-Glutamine + phosphoribulosylformimino-AICAR-phosphate -> L-Glutamate + D-erythro-imidazol-glycerol-phosphate + AICAR + H+ in the cytosol. GLUTAMIDOTRANS-RXN (EC 2.4.2.-, 4.1.3.-, 4.3.2.10), encoded by lro:LOCK900_1412 or lro:LOCK900_1414.
- D-erythro-imidazol-glycerol-phosphate -> H2O + imidazole acetol-phosphate in the cytosol. D-erythro-1-(Imidazol-4-yl)glycerol 3-phosphate hydro-lyase (EC 4.2.1.19), encoded by lro:LOCK900_1415.

Genes: lro:LOCK900_1412, lro:LOCK900_1414, lro:LOCK900_1419, lro:LOCK900_1409, rsa:RSal33209_1322, lro:LOCK900_1189, eav:EH197_03965, lro:LOCK900_1417, lro:LOCK900_1418, lrh:LGG_01437, lro:LOCK900_1415, lrh:LGG_01436, lro:LOCK900_1413, lro:LOCK900_1416

Subsystem: Histidine metabolism